Xylene degradation in Fibrobacter succinogenes (strain ATCC 19169 / S85)
Subsystem of Path2Models BMID000000142648, a genome-scale metabolic model of Fibrobacter succinogenes (strain ATCC 19169 / S85). It holds 2 reactions and 1 gene.
The model assigns no subsystems; reactions are grouped by the KEGG pathway of their KEGG reaction, so a group may be only a fragment of its pathway. Arrows are two-way because the pipeline did not curate directions.

- pyruvate + acetaldehyde <=> 4-hydroxy-2-oxopentanoate in the intracellular. 4-hydroxy-2-oxopentanoate pyruvate-lyase (acetaldehyde-forming) (EC 4.1.3.39), encoded by FSU_2557.
- pyruvate + propanal <=> 4-hydroxy-2-oxohexanoate in the intracellular. R05298 (EC 4.1.3.-, 4.1.3.39), encoded by FSU_2557.